One subsystem of 1206745.3 (emmamglass/PATHGENN), a genome-scale metabolic model of Helicobacter cinaedi CCUG 18818 = ATCC BAA-847: 48 reactions.
The model file names no subsystems; reactions are grouped by the subsystem or pathway that their identifiers have in BiGG, VMH, KEGG or MetaCyc, so a group may be only a fragment of its pathway.

- Co2+ [extracellular] + H2O [extracellular] + ATP [cytosol] <=> ADP [cytosol] + Phosphate [cytosol] + H+ [cytosol] + Co2+ [cytosol]. Rxnbwi-115367.Ce, no gene assigned.
- D-Fructose [extracellular] + Phosphoenolpyruvate [cytosol] => Pyruvate [cytosol] + D-fructose-6-phosphate [cytosol]. Fructose transport via PEP:Pyr PTS (f6p generating) (periplasm), no gene assigned.
- Oxaloacetate [extracellular] + H+ [extracellular] + 2 Na+ [extracellular] <=> CO2 [cytosol] + Pyruvate [cytosol] + 2 Na+ [cytosol]. Oxaloacetate Decarboxylase (na pump), no gene assigned.
- Oxalate [extracellular] + 2 H+ [extracellular] <=> Oxalate [cytosol] + 2 H+ [cytosol]. Oxalate transport via proton symport, no gene assigned.
- Oxaloacetate [extracellular] + Citrate [extracellular] + H+ [extracellular] <=> Oxaloacetate [cytosol] + H+ [cytosol] + Citrate [cytosol]. JM_Cre_733, no gene assigned.
- 2 NADPH [cytosol] + O2 [cytosol] + 14 H+ [cytosol] => 2 H2O [extracellular] + 2 NADP [cytosol] + 12 H+ [extracellular]. Light_rxn_1, no gene assigned.
- Deoxyadenosine [extracellular] <=> Deoxyadenosine [cytosol]. deoxyadenosine transport via diffusion (extracellular to periplasm), no gene assigned.
- 2 L-Phenylalanine [extracellular] + 2 H+ [extracellular] <=> 2 L-Phenylalanine [cytosol] + 2 H+ [cytosol]. Cotransport of L-phenylalanine and H+, no gene assigned.
- PAN [extracellular] + Na+ [extracellular] <=> Na+ [cytosol] + PAN [cytosol]. Pantothenate sodium symporter (periplasm), no gene assigned.
- 2 Phosphate [extracellular] + D-mannose-6-phosphate [extracellular] <=> 2 Phosphate [cytosol] + D-mannose-6-phosphate [cytosol]. Mannose-6-phosphate transport via phosphate antiport (periplasm), no gene assigned.
- D-mannose-6-phosphate [extracellular] + H+ [extracellular] <=> H+ [cytosol] + D-mannose-6-phosphate [cytosol]. MAN6P transport in/out via proton symport, no gene assigned.
- Thiamin [extracellular] + H2O [extracellular] + ATP [cytosol] => ADP [cytosol] + Phosphate [cytosol] + H+ [cytosol] + Thiamin [cytosol]. thiamine transport via ABC system (periplasm) (EC 7.6.2.p), no gene assigned.
- Tetrathionate [extracellular] + methymenaquinol 7 [extracellular] <=> methylmenaquinone 7 [cytosol] + 2 H2S2O3 [cytosol]. Tetrathionate Reductase, no gene assigned.
- Sulfite [extracellular] + 3 methymenaquinol 7 [extracellular] <=> 3 H2O [cytosol] + H2S [cytosol] + 3 methylmenaquinone 7 [cytosol]. Sulfite Reductase (methylmenaquinone), no gene assigned.
- 2 L-Cysteine [extracellular] + 2 H+ [extracellular] <=> 2 H+ [cytosol] + 2 L-Cysteine [cytosol]. Cotransport of L-cysteine and H+, no gene assigned.
- BIOT [extracellular] <=> BIOT [cytosol]. TRANS-RXN0-240.cp, no gene assigned.
- L-Tryptophan [extracellular] <=> L-Tryptophan [cytosol]. tryptophan uptake, no gene assigned.
- L-Tyrosine [extracellular] <=> L-Tyrosine [cytosol]. L-tyrosine transport via diffusion (extracellular to periplasm), no gene assigned.
- H2O [extracellular] + ATP [cytosol] + Phosphate [extracellular] => ADP [cytosol] + 2 Phosphate [cytosol] + H+ [cytosol]. phosphate transport via ABC system (uptake, periplasm) (EC 3.6.3.27, 3.A.1.7.-, 7.3.2.1), no gene assigned.
- 2 L-Histidine [extracellular] + 2 H+ [extracellular] <=> 2 H+ [cytosol] + 2 L-Histidine [cytosol]. Cotransport of L-histidine and H+, no gene assigned.
- Citrulline [extracellular] <=> Citrulline [cytosol]. TRANS-RXN-227.cm, no gene assigned.
- 2 Cl- [extracellular] + H+ [extracellular] <=> H+ [cytosol] + 2 Cl- [cytosol]. Chloride/Proton Antiport, no gene assigned.
- 2 L-Leucine [extracellular] + 2 H+ [extracellular] <=> 2 H+ [cytosol] + 2 L-Leucine [cytosol]. Cotransport of L-leucine and H+, no gene assigned.
- Mg [extracellular] + H2O [extracellular] + ATP [cytosol] => ADP [cytosol] + Phosphate [cytosol] + H+ [cytosol] + Mg [cytosol]. Mg2+-Importing Atpase (EC 3.6.3.2, 7.2.2.m), no gene assigned.
- Riboflavin [extracellular] <=> Riboflavin [cytosol]. Riboflavin permease, no gene assigned.
- Mn2+ [extracellular] <=> Mn2+ [cytosol]. manganese transport in via permease (no H+), no gene assigned.
- Choline [extracellular] + H2O [extracellular] + ATP [cytosol] => ADP [cytosol] + Phosphate [cytosol] + H+ [cytosol] + Choline [cytosol]. Choline Transport Via Abc System, no gene assigned.
- Pyridoxol [extracellular] + H2O [cytosol] + ATP [cytosol] => ADP [cytosol] + Phosphate [cytosol] + H+ [cytosol] + Pyridoxol [cytosol]. Pyridoxine active transporter, no gene assigned.
- L-Valine [extracellular] <=> L-Valine [cytosol]. Trans-Rxnbwi-115362.Ce.Maizeexp.Val_Val, no gene assigned.
- L-Proline [extracellular] + L-Glutamate [extracellular] <=> L-Glutamate [cytosol] + L-Proline [cytosol]. -, no gene assigned.
- 2 L-Methionine [extracellular] + 2 H+ [extracellular] <=> 2 L-Methionine [cytosol] + 2 H+ [cytosol]. Cotransport of L-methionine and H+, no gene assigned.
- Deoxycytidine [extracellular] <=> Deoxycytidine [cytosol]. deoxycytidine transport via diffusion (extracellular to periplasm), no gene assigned.
- H+ [extracellular] + Sulfite [extracellular] <=> H+ [cytosol] + Sulfite [cytosol]. sulfate transport exchange via proton symport, no gene assigned.
- H2O [extracellular] + ATP [cytosol] + Ca2+ [extracellular] <=> ADP [cytosol] + Phosphate [cytosol] + Ca2+ [cytosol] + H+ [cytosol]. calcium efflux  via ABC system (EC 3.6.3.-, 3.6.3.8, 7.2.2.h), no gene assigned.
- Guanosine [extracellular] <=> Guanosine [cytosol]. guanosine transport via diffusion (extracellular to periplasm), no gene assigned.
- Nicotinamide [extracellular] <=> Nicotinamide [cytosol]. Nicotinamide Transport, no gene assigned.
- Folate [extracellular] <=> Folate [cytosol]. Folate Transport (Plasma Membrane), no gene assigned.
- H+ [extracellular] + L-Asparagine [extracellular] <=> H+ [cytosol] + L-Asparagine [cytosol]. Trans-Rxnbwi-115637.Ce.Maizeexp.Asn_Asn, no gene assigned.
- L-Lysine [extracellular] + H+ [extracellular] <=> L-Lysine [cytosol] + H+ [cytosol]. L-Lysine Transport Out Via Proton Antiport Reversible, no gene assigned.
- H+ [extracellular] + L-Threonine [extracellular] <=> H+ [cytosol] + L-Threonine [cytosol]. Trans-Rxnbwi-115637.Ce.Maizeexp.Thr_Thr, no gene assigned.
- 2 L-Serine [extracellular] + 2 H+ [extracellular] <=> 2 L-Serine [cytosol] + 2 H+ [cytosol]. Cotransport of L-serine and H+, no gene assigned.
- kdo2-lipid a [extracellular] <=> kdo2-lipid a [cytosol]. lipid A transport via vector (periplasm to extracellular), no gene assigned.
- 2 L-Alanine [extracellular] + 2 H+ [extracellular] <=> 2 L-Alanine [cytosol] + 2 H+ [cytosol]. Cotransport of L-alanine and H+, no gene assigned.
- 2 Glycine [extracellular] + 2 H+ [extracellular] <=> 2 Glycine [cytosol] + 2 H+ [cytosol]. Cotransport of L-glycine and H+, no gene assigned.
- L-Aspartate [extracellular] + 3 H+ [extracellular] <=> L-Aspartate [cytosol] + 3 H+ [cytosol]. L-asparate transport via proton symport (3 H), no gene assigned.
- D-Glucose [extracellular] + Phosphoenolpyruvate [cytosol] => Pyruvate [cytosol] + D-glucose-6-phosphate [cytosol]. D-glucose transport via PEP:Pyr PTS (periplasm), no gene assigned.
- H+ [extracellular] + L-Isoleucine [extracellular] <=> H+ [cytosol] + L-Isoleucine [cytosol]. Trans-Rxnbwi-115637.Ce.Maizeexp.Ile_Ile, no gene assigned.
- L-Arginine [extracellular] + L-Glutamine [extracellular] <=> L-Arginine [cytosol] + L-Glutamine [cytosol]. sodium independent glutamine/arginine exchange, no gene assigned.

Subsystem: Transport